One subsystem of SRR9206489.asm1 (Gibbons-Lab/2021_microbiome_course_data), a genome-scale metabolic model of an organism or community that the file does not name: 12 reactions and 16 genes.
The model file names no subsystems; reactions are grouped by the subsystem or pathway that their identifiers have in BiGG, VMH, KEGG or MetaCyc, so a group may be only a fragment of its pathway.

1. (S)-alpha-hydroxyglutarate dehydrogenase, EC 1.1.1.272, 1.1.1.399
   (S)-2-Hydroxyglutarate + NAD+ <=> 2-Oxoglutarate + H+ + NADH  (cytosol)
   Genes: k141_121_58

2. D-serine dehydrogenase
   NADP+ + D-Serine <=> 2-Aminomalonate semialdehyde + H+ + NADPH  (cytosol)
   Genes: k141_75_11

3. L-serine dehydrogenase, EC 1.1.1.276
   NADP+ + L-Serine <=> 2-Aminomalonate semialdehyde + H+ + NADPH  (cytosol)
   Genes: k141_75_11

4. Glycerate kinase, EC 2.7.1.165, 2.7.1.31
   ATP + (R)-Glycerate => D-Glycerate 2-phosphate + ADP + H+  (cytosol)
   Genes: k141_57_73

5. Phosphoglycerate dehydrogenase, EC 1.1.1.95
   3-Phospho-D-glycerate + NAD+ => 3-Phosphohydroxypyruvate + H+ + NADH  (cytosol)
   Genes: k141_100_64 or k141_121_58 or k141_74_124 or k141_74_65 or (k141_121_58 and k141_74_65)

6. Phosphoserine transaminase, EC 2.6.1.52
   3-Phosphohydroxypyruvate + L-Glutamate => 2-Oxoglutarate + O-Phospho-L-serine  (cytosol)
   Genes: k141_74_123

7. Phosphoserine phosphatase (L-serine), EC 3.1.3.3
   H2O + O-Phospho-L-serine => Phosphate + L-Serine  (cytosol)
   Genes: k141_54_245

8. Glycine hydroxymethyltransferase, reversible, EC 2.1.2.1
   L-Serine + 5,6,7,8-Tetrahydrofolate <=> Glycine + H2O + 5,10-Methylenetetrahydrofolate  (cytosol)
   Genes: k141_53_70

9. Glycine C-acetyltransferase, EC 2.3.1.29, 2.3.1.37
   Acetyl-CoA + Glycine <=> L-2-Amino-3-oxobutanoate + CoA  (cytosol)
   Genes: k141_57_140

10. L-serine deaminase, EC 4.3.1.15, 4.3.1.17, 4.3.1.19
   L-Serine => Ammonium + Pyruvate  (cytosol)
   Genes: k141_21_20 or k141_57_17

11. D-serine deaminase, EC 4.3.1.18
   D-Serine => Ammonium + Pyruvate  (cytosol)
   Genes: k141_21_20

12. L-threonine dehydrogenase, EC 1.1.1.103
   NAD+ + L-Threonine => L-2-Amino-3-oxobutanoate + H+ + NADH  (cytosol)
   Genes: k141_57_141 or k141_67_82 or k141_7_89 or k141_86_35

Subsystem: Glycine and Serine Metabolism